Biotin metabolism in Salmonella enterica subsp enterica serovar Montevideo str IA 2010008286
Subsystem of AGORA2 Salmonella enterica subsp enterica serovar Montevideo str IA 2010008286, a genome-scale metabolic model of Salmonella enterica subsp enterica serovar Montevideo str IA 2010008286, version 2.01. It holds 17 reactions and 9 genes.

1. 8-amino-7-oxononanoate synthase, EC 2.3.1.47
   L-alanine + H+ + Pimeloyl-CoA <=> 8-Amino-7-oxononanoate + CO2 + CoA  (cytosol)

2. adenosylmethionine-8-amino-7-oxononanoate transaminase, EC 2.6.1.62
   8-Amino-7-oxononanoate + S-Adenosyl-L-methionine <=> S-Adenosyl-4-methylthio-2-oxobutanoate + 7,8-Diaminononanoate  (cytosol)
   Genes: 882868.3.3160.peg

3. dethiobiotin synthase, EC 6.3.3.3
   ATP + CO2 + 7,8-Diaminononanoate => ADP + Dethiobiotin + 3 H+ + phosphate  (cytosol)
   Genes: 882868.3.3164.peg or 882868.3.3792.peg

4. Biotin synthase, EC 2.8.1.6
   S-Adenosyl-L-methionine + Dethiobiotin + Sulfur => Biotin + 5-Deoxyadenosine + H+ + L-methionine  (cytosol)
   Genes: 882868.3.3161.peg

5. Biotin sulfoxide reductase, EC 1.-.-.-
   d-biotin d-sulfoxide + H+ + NADH => Biotin + H2O + NAD+  (cytosol)
   Genes: SEEM8286_RS31080

6. Biotin sulfoxide reductase, EC 1.-.-.-
   d-biotin d-sulfoxide + H+ + NADPH => Biotin + H2O + NADP+  (cytosol)
   Genes: SEEM8286_RS31080

7. biotin-carboxyl-carrier-protein:carbon-dioxide ligase (ADP-forming)
   Holocarboxylase (biotin covalent bound to Lys residue of apoC) + ATP + Bicarbonate => ADP + Carboxybiotin-carboxyl-carrier protein + H+ + phosphate  (cytosol)
   Genes: SEEM8286_RS26905 and SEEM8286_RS26910 and SEEM8286_RS38115 and unknown gene

8. Malonyl-CoA methyltransferase BioC, EC 2.1.1.197
   S-Adenosyl-L-methionine + Malonyl-CoA => S-Adenosyl-L-homocysteine + Malonyl-CoA methyl ester  (cytosol)

9. Malonyl-CoA condensation catalyzed by FabH
   H+ + Malonyl-[acyl-carrier protein] + Malonyl-CoA methyl ester => 3-ketoglutaryl-ACP methyl ester + CO2 + CoA  (cytosol)

10. 3-ketoacyl-ACP-reductase (FabG)
   3-ketoglutaryl-ACP methyl ester + H+ + NADPH => 3-hydroxyglutaryl-ACP methyl ester + NADP+  (cytosol)

11. 3-hydroxyacyl-ACP-dehydratase (FabZ)
   3-hydroxyglutaryl-ACP methyl ester => Enoylglutaryl-ACP methyl ester + H2O  (cytosol)

12. Enoyl-ACP-reductase (FabI)
   Enoylglutaryl-ACP methyl ester + H+ + NADPH => Glutaryl-ACP methyl ester + NADP+  (cytosol)

13. Glutaryl-ACP condensation catalyzed by FabB or FabF
   Glutaryl-ACP methyl ester + H+ + Malonyl-[acyl-carrier protein] => 3-ketopimeloyl-ACP methyl ester + acyl carrier protein + CO2  (cytosol)

14. 3-ketoacyl-ACP-reductase (FabG)
   3-ketopimeloyl-ACP methyl ester + H+ + NADPH => 3-hydroxypimeloyl-ACP methyl ester + NADP+  (cytosol)

15. 3-hydroxyacyl-ACP-dehydratase (FabZ)
   3-hydroxypimeloyl-ACP methyl ester => Enoylpimeloyl-ACP methyl ester + H2O  (cytosol)

16. Enoyl-ACP-reductase (FabI)
   Enoylpimeloyl-ACP methyl ester + H+ + NADPH => NADP+ + Pimeloyl-ACP methyl ester  (cytosol)

17. Cleavage of ester from pimeloyl-ACP methyl ester (BioH), EC 3.1.1.85
   H2O + Pimeloyl-ACP methyl ester => H+ + methanol + Pimeloyl-ACP  (cytosol)
   Genes: 882868.3.1792_4.peg